Porphyrin and chlorophyll metabolism in Microcystis aeruginosa PCC 9808
Subsystem of Microcystis_aeruginosa_PCC_9808_net_KBase_model (jackmeersman/ComputationalBiologyResearch), a genome-scale metabolic model of Microcystis aeruginosa PCC 9808. It holds 52 reactions and 49 genes.
The model file names no subsystems; reactions are grouped by the subsystem or pathway that their identifiers have in BiGG, VMH, KEGG or MetaCyc, so a group may be only a fragment of its pathway.

- 4 H+ + UroporphyrinogenI ⇌ 4 CO2 + CoproporphyrinogenI in the cytosol_0. Uroporphyrinogen I carboxy-lyase (EC 4.1.1.37), encoded by kb|g.24955.CDS.1570.
- S-Adenosyl-L-methionine + Precorrin 2 ⇌ S-Adenosyl-homocysteine + H+ + Precorrin 3A in the cytosol_0. S-Adenosyl-L-methionine:precorrin-4 C20-methyltransferase (EC 2.1.1.130), encoded by kb|g.24955.CDS.1882.
- S-Adenosyl-L-methionine + Cobalt-precorrin 4 ⇌ S-Adenosyl-homocysteine + H+ + Cobalt-precorrin 5 in the cytosol_0. cobalt-precorrin-4 methyltransferase (EC 2.1.1.133), encoded by kb|g.24955.CDS.1429.
- 2 S-Adenosyl-L-methionine + Precorrin 6B ⇌ CO2 + 2 S-Adenosyl-homocysteine + 2 H+ + Precorrin 8 in the cytosol_0. S Adenosyl L methionine 1 precorrin 6Y C5 15 methyltransferase C 12 decarboxylating (EC 2.1.1.132), encoded by ((kb|g.24955.CDS.1023)) or ((kb|g.24955.CDS.1023)).
- S-Adenosyl-L-methionine + Precorrin 4 ⇌ S-Adenosyl-homocysteine + H+ + Precorrin 5 in the cytosol_0. S-adenosyl-L-methionine:precorrin-4 C11 methyltransferase (EC 2.1.1.133), encoded by kb|g.24955.CDS.1429.
- S-Adenosyl-L-methionine + Cobalt-precorrin 5B ⇌ S-Adenosyl-homocysteine + H+ + Cobalt-precorrin 6 in the cytosol_0. S adenosyl L methionine cobalt precorrin 5B C1 methyltransferase (EC 2.1.1.195), encoded by kb|g.24955.CDS.4189.
- S-Adenosyl-L-methionine + Precorrin 3B ⇌ S-Adenosyl-homocysteine + 2 H+ + Precorrin 4 in the cytosol_0. S-Adenosyl-L-methionine:precorrin-3B C17-methyltransferase (EC 2.1.1.131), encoded by kb|g.24955.CDS.3909 or kb|g.24955.CDS.1091.
- S-Adenosyl-L-methionine + Cobalt-precorrin 3 ⇌ S-Adenosyl-homocysteine + Cobalt-precorrin 4 in the cytosol_0. precorrin-3B C17-methyltransferase (EC 2.1.1.131), encoded by kb|g.24955.CDS.1091 or kb|g.24955.CDS.3909.
- S-Adenosyl-L-methionine + Cobalt-precorrin 7 ⇌ CO2 + S-Adenosyl-homocysteine + Cobalt-precorrin 8 in the cytosol_0. S adenosyl L methionine precorrin 7 C15 methyltransferase C 12 decarboxylating (EC 2.1.1.196), encoded by kb|g.24955.CDS.1023.
- S-Adenosyl-L-methionine + Cobalt-precorrin 6B ⇌ S-Adenosyl-homocysteine + H+ + Cobalt-precorrin 7 in the cytosol_0. rxn07588 (EC 2.1.1.-, 2.1.1.132), encoded by kb|g.24955.CDS.1023.
- S-Adenosyl-L-methionine + Mg-protoporphyrin IX ⇌ S-Adenosyl-homocysteine + Mg-Protoporphyrin IX 13-monomethyl ester in the cytosol_0. S adenosyl L methionine magnesium protoporphyrin IX O methyltransferase (EC 2.1.1.11), encoded by kb|g.24955.CDS.519.
- NADPH + O2 + H+ + Mg-Protoporphyrin IX 13-monomethyl ester ⇌ H2O + NADP + 13(1)-Hydroxy-Mg-protoporphyrin IX 13-monomethyl ester in the cytosol_0. magnesium protoporphyrin IX 13 monomethyl ester NADPH oxygen oxidoreductase hydroxylating (EC 1.14.13.81), encoded by kb|g.24955.CDS.5104 or kb|g.24955.CDS.730.
- NADPH + O2 + H+ + 13(1)-Hydroxy-Mg-protoporphyrin IX 13-monomethyl ester ⇌ 2 H2O + NADP + 13(1)-Oxo-Mg-protoporphyrin IX 13-monomethyl ester in the cytosol_0. magnesium protoporphyrin IX 13 monomethyl ester NADPH oxygen oxidoreductase hydroxylating (EC 1.14.13.81), encoded by kb|g.24955.CDS.730 or kb|g.24955.CDS.5104.
- NADPH + O2 + 13(1)-Oxo-Mg-protoporphyrin IX 13-monomethyl ester ⇌ 2 H2O + NADP + Divinylprotochlorophyllide in the cytosol_0. magnesium protoporphyrin IX 13 monomethyl ester NADPH oxygen oxidoreductase hydroxylating (EC 1.14.13.81), encoded by kb|g.24955.CDS.730 or kb|g.24955.CDS.5104.
- NADP + Divinyl chlorophyllide a ⇌ NADPH + H+ + Divinylprotochlorophyllide in the cytosol_0. chlorophyllide-a:NADP+ 7,8-oxidoreductase (EC 1.3.1.33), encoded by kb|g.24955.CDS.3172.
- 2 H+ + Cobalt-precorrin 8 ⇌ Cobyrinate in the cytosol_0. precorrin-8X methylmutase (EC 5.4.1.2, 5.4.99.60), encoded by ((kb|g.24955.CDS.1107)) or ((kb|g.24955.CDS.569)).
- 2 H2O + 2 ATP + 2 L-Glutamine + Cobyrinate ⇌ 2 ADP + 2 Phosphate + 2 L-Glutamate + 2 H+ + Cob(II)yrinate diamide in the cytosol_0. cobyrinate L glutamine amido ligase ADP forming (EC 6.3.5.11), encoded by kb|g.24955.CDS.3150 or kb|g.24955.CDS.3598 or kb|g.24955.CDS.2908 or kb|g.24955.CDS.4006.
- ATP + L-Glutamate + tRNA-Glu → PPi + AMP + H+ + L-Glutamyl-tRNA-Glu in the cytosol_0. L-Glutamate:tRNA(Glu) ligase (AMP-forming) (EC 6.1.1.17, 6.1.1.24), encoded by kb|g.24955.CDS.1307.
- NADPH + H+ + L-Glutamyl-tRNA-Glu ⇌ NADP + L-Glutamate1-semialdehyde + tRNA-Glu in the cytosol_0. L glutamate semialdehyde NADP oxidoreductaseL glutamyl tRNAGlu forming (EC 1.2.1.70), encoded by kb|g.24955.CDS.2376.
- 5-Aminolevulinate ⇌ L-Glutamate1-semialdehyde in the cytosol_0. (S)-4-Amino-5-oxopentanoate 4,5-aminomutase (EC 5.4.3.8), encoded by kb|g.24955.CDS.1762.
- 4 H2O + 4 ATP + 4 L-Glutamine + Adenosyl cobyrinate diamide ⇌ 4 ADP + 4 Phosphate + 4 L-Glutamate + 4 H+ + Adenosylcobyric acid in the cytosol_0. adenosylcobyric acid synthase (glutamine-hydrolysing) (EC 6.3.5.10), encoded by kb|g.24955.CDS.3750.
- ATP + (R)-1-Aminopropan-2-yl phosphate + Adenosylcobyric acid ⇌ ADP + Phosphate + H+ + Adenosyl cobinamide phosphate in the cytosol_0. adenosylcobyric acid:(R)-1-aminopropan-2-yl phosphate ligase (EC 6.3.1.10), encoded by kb|g.24955.CDS.83.
- ATP + Adenosyl cobinamide ⇌ ADP + H+ + Adenosyl cobinamide phosphate in the cytosol_0. Adenosyl cobinamide kinase (EC 2.7.1.156), encoded by kb|g.24955.CDS.1225.
- GTP + Adenosyl cobinamide phosphate ⇌ PPi + H+ + Adenosylcobinamide-GDP in the cytosol_0. Adenosyl cobinamide phosphate guanyltransferase (EC 2.7.7.62), encoded by kb|g.24955.CDS.1225.
- alpha-Ribazole + Adenosylcobinamide-GDP ⇌ H+ + GMP + Calomide in the cytosol_0. Adenosylcobalamin 5'-phosphate synthase (EC 2.7.8.26), encoded by kb|g.24955.CDS.111.
- GTP + Adenosyl cobinamide ⇌ GDP + H+ + Adenosyl cobinamide phosphate in the cytosol_0. rxn04413 (EC 2.7.1.156), encoded by kb|g.24955.CDS.1225.
- ATP + 1-Aminopropan-2-ol + Adenosylcobyric acid ⇌ ADP + Phosphate + H+ + Adenosyl cobinamide in the cytosol_0. adenosylcobyric acid:(R)-1-aminopropan-2-ol ligase (ADP-forming) (EC 6.3.1.10), encoded by kb|g.24955.CDS.83.
- ATP + H+ + Cobinamide ⇌ Triphosphate + Adenosyl cobinamide in the cytosol_0. ATP:cobinamide Cobeta-adenosyltransferase (EC 2.5.1.17), encoded by kb|g.24955.CDS.3130.
- ATP + H+ + Cob(I)yrinate diamide ⇌ Triphosphate + Adenosyl cobyrinate diamide in the cytosol_0. ATP:cob(I)yrinic acid-a,c-diamide Cobeta-adenosyltransferase (EC 2.5.1.17), encoded by kb|g.24955.CDS.3130.
- NADPH + H+ + Cobalt-precorrin 6 ⇌ NADP + Cobalt-precorrin 6B in the cytosol_0. precorrin-6A reductase (EC 1.3.1.54), encoded by kb|g.24955.CDS.888.
- 3 H+ + Precorrin 8 ⇌ Hydrogenobyrinate in the cytosol_0. Precorrin 8X 11,12-methylmutase (EC 5.4.1.2, 5.4.99.61), encoded by ((kb|g.24955.CDS.1107)) or ((kb|g.24955.CDS.569)).
- H2O + Cobalt-precorrin 5 ⇌ Acetaldehyde + Cobalt-precorrin 5B in the cytosol_0. cobalt precorrin 5A acylhydrolase (EC 3.7.1.12), encoded by kb|g.24955.CDS.3909 or kb|g.24955.CDS.1091.
- 2 5-Aminolevulinate → 2 H2O + H+ + Porphobilinogen in the cytosol_0. 5 aminolevulinate hydro lyase adding 5 aminolevulinate and cyclizing porphobilinogen forming (EC 4.2.1.24), encoded by kb|g.24955.CDS.432 or kb|g.24955.CDS.4281.
- H2O + 4 Porphobilinogen → 4 NH3 + Hydroxymethylbilane in the cytosol_0. porphobilinogen 4 2 carboxyethyl 3 carboxymethylpyrrol 2 ylmethyltransferase hydrolysing (EC 2.5.1.61, 4.3.1.8), encoded by kb|g.24955.CDS.1097.
- Hydroxymethylbilane ⇌ H2O + UroporphyrinogenIII in the cytosol_0. Hydroxymethylbilane hydro-lyase(cyclizing) (EC 4.2.1.75), encoded by kb|g.24955.CDS.2936.
- 4 H+ + UroporphyrinogenIII ⇌ 4 CO2 + CoproporphyrinogenIII in the cytosol_0. Uroporphyrinogen-III carboxy-lyase (EC 4.1.1.37), encoded by kb|g.24955.CDS.1570.
- O2 + 2 H+ + CoproporphyrinogenIII ⇌ 2 H2O + 2 CO2 + ProtoporphyrinogenIX in the cytosol_0. Coproporphyrinogen:oxygen oxidoreductase(decarboxylating) (EC 1.3.3.3), encoded by ((kb|g.24955.CDS.64)) or ((kb|g.24955.CDS.167)).
- 3 O2 + 2 ProtoporphyrinogenIX → 2 Protoporphyrin + 6 H2O in the cytosol_0. Protoporphyrinogen-IX:oxygen oxidoreductase (EC 1.3.3.4), encoded by unknown gene.
- H2O + ATP + Mg + Protoporphyrin ⇌ ADP + Phosphate + 3 H+ + Mg-protoporphyrin IX in the cytosol_0. Magnesium protoporphyrin IX chelatase (EC 6.6.1.1), encoded by ((kb|g.24955.CDS.647)) or ((kb|g.24955.CDS.4100 or kb|g.24955.CDS.3835)) or ((kb|g.24955.CDS.1915)).
- Protoporphyrin + Fe2+ ⇌ Heme + 2 H+ in the cytosol_0. protoheme ferro lyase protoporphyrin forming (EC 4.99.1.1), encoded by kb|g.24955.CDS.4202 or kb|g.24955.CDS.3704.
- H2O + Heme + Farnesyldiphosphate ⇌ PPi + H+ + hemeO in the cytosol_0. protoheme IX farnesyltransferase (EC 2.5.1.-), encoded by kb|g.24955.CDS.1891.
- H+ + L-Threonine phosphate → CO2 + (R)-1-Aminopropan-2-yl phosphate in the cytosol_0. L-threonine-O-3-phosphate carboxy-lyase (EC 4.1.1.81), encoded by kb|g.24955.CDS.4897.
- O2 + 4 H+ + 4 Fe2+ ⇌ 2 H2O + 4 fe3 in the cytosol_0. Fe(II):oxygen oxidoreductase (EC 1.16.3.1), encoded by kb|g.24955.CDS.5045.
- Nicotinate ribonucleotide + Dimethylbenzimidazole ⇌ H+ + Niacin + alpha-Ribazole 5'-phosphate in the cytosol_0. Nicotinate nucleotide dimethylbenzimidazole phospho D ribosyltransferase (EC 2.4.2.21), encoded by kb|g.24955.CDS.5241.
- H2O + alpha-Ribazole 5'-phosphate → Phosphate + alpha-Ribazole in the cytosol_0. alpha-ribazole 5-phosphate phosphatase (EC 3.1.3.73), encoded by kb|g.24955.CDS.4751 or kb|g.24955.CDS.4817.
- NADP + Precorrin 6B ⇌ NADPH + H+ + Precorrin 6A in the cytosol_0. precorrin-6Y:NADP+ oxidoreductase (EC 1.3.1.54), encoded by kb|g.24955.CDS.888.
- NAD + Precorrin 2 → Sirohydrochlorin + 2 H+ + NADH in the cytosol_0. S-Adenosyl-L-methionine:uroporphyrin-III C-methyltransferase (EC 1.3.1.76), encoded by unknown gene.
- Co2+ + Sirohydrochlorin ⇌ 2 H+ + Cobalt-precorrin 2 in the cytosol_0. sirohydrochlorin cobalt-lyase (EC 4.99.1.3), encoded by kb|g.24955.CDS.3717.
- Fe2+ + Sirohydrochlorin → Siroheme + 2 H+ in the cytosol_0. S-Adenosyl-L-methionine:uroporphyrin-III C-methyltransferase (EC 4.99.1.4), encoded by unknown gene.
- H2O + ATP + H+ + Protochlorophyllide ⇌ ADP + Phosphate + Chlorophyllide in the cytosol_0. ATP dependent ferredoxin protochlorophyllide a 7 8 oxidoreductase (EC 1.18.-.-, 1.3.7.7), encoded by ((kb|g.24955.CDS.4253)) or ((kb|g.24955.CDS.3312)) or ((kb|g.24955.CDS.4666)).
- H+ + Chlorophyllide + Phytyl diphosphate ⇌ PPi + Chlorophyll a in the cytosol_0. chlorophyllide-a:phytyl-diphosphate phytyltransferase (EC 2.5.1.62), encoded by kb|g.24955.CDS.5141.
- NADP + Chlorophyllide ⇌ NADPH + H+ + Protochlorophyllide in the cytosol_0. Chlorophyllide-a:NADP+ 7,8-oxidoreductase (EC 1.3.1.33), encoded by kb|g.24955.CDS.3172.

Genes: kb|g.24955.CDS.647, kb|g.24955.CDS.4100, kb|g.24955.CDS.3835, kb|g.24955.CDS.1915, kb|g.24955.CDS.1570, kb|g.24955.CDS.4253, kb|g.24955.CDS.3312, kb|g.24955.CDS.4666, kb|g.24955.CDS.1429, kb|g.24955.CDS.83, kb|g.24955.CDS.1882, kb|g.24955.CDS.1097, kb|g.24955.CDS.2936, kb|g.24955.CDS.3130, kb|g.24955.CDS.5141, kb|g.24955.CDS.1307, kb|g.24955.CDS.432, kb|g.24955.CDS.4281, kb|g.24955.CDS.4897, kb|g.24955.CDS.1225, kb|g.24955.CDS.1762, kb|g.24955.CDS.3750, kb|g.24955.CDS.3172, kb|g.24955.CDS.1107, kb|g.24955.CDS.569, kb|g.24955.CDS.730, kb|g.24955.CDS.5104, kb|g.24955.CDS.1891, kb|g.24955.CDS.3909, kb|g.24955.CDS.1091, kb|g.24955.CDS.1023, kb|g.24955.CDS.3717, kb|g.24955.CDS.4189, kb|g.24955.CDS.4751, kb|g.24955.CDS.4817, kb|g.24955.CDS.64, kb|g.24955.CDS.167, kb|g.24955.CDS.111, kb|g.24955.CDS.3150, kb|g.24955.CDS.3598, kb|g.24955.CDS.2908, kb|g.24955.CDS.4006, kb|g.24955.CDS.5045, kb|g.24955.CDS.5241, kb|g.24955.CDS.888, kb|g.24955.CDS.2376, kb|g.24955.CDS.4202, kb|g.24955.CDS.3704, kb|g.24955.CDS.519